purine nucleobases degradation II (anaerobic) in an organism or community that the file does not name
Subsystem of GCA_025148125.1 (dienerlab/2026_strain_course), a genome-scale metabolic model of an organism or community that the file does not name. It holds 15 reactions and 8 genes.

1. acetyl-CoA:phosphate acetyltransferase, EC 2.3.1.8
   Phosphate + Acetyl-CoA <-> CoA + Acetylphosphate  (cytosol)
   Genes: CP102267_1_1434

2. ATP:acetate phosphotransferase, EC 2.7.2.1
   ATP + Acetate <-> ADP + Acetylphosphate  (cytosol)
   Genes: CP102267_1_1435

3. Formate:NAD+ oxidoreductase, EC 1.17.1.9
   NAD + Formate -> CO2 + NADH  (cytosol)
   Genes: CP102267_1_471

4. 5,10-methylenetetrahydrofolate:NADP+ oxidoreductase, EC 1.5.1.5
   NADP + 5-10-Methylenetetrahydrofolate <-> NADPH + 5-10-Methenyltetrahydrofolate  (cytosol)
   Genes: CP102267_1_2603

5. 5,10-Methenyltetrahydrofolate 5-hydrolase(decyclizing), EC 3.5.4.9
   H2O + 5-10-Methenyltetrahydrofolate <-> H+ + 10-Formyltetrahydrofolate  (cytosol)
   Genes: CP102267_1_2603

6. ATP:propanoate phosphotransferase, EC 2.7.2.15, 2.7.2.1
   ATP + Propionate <-> ADP + Propionyl phosphate  (cytosol)
   Genes: CP102267_1_1435

7. Guanine aminohydrolase, EC 3.5.4.3
   H2O + H+ + Guanine -> NH3 + XAN  (cytosol)
   Genes: CP102267_1_438

8. 5-Formiminotetrahydrofolate ammonia-lyase (cyclizing), EC 4.3.1.4
   2 H+ + 5-Formiminotetrahydrofolate -> NH3 + 5-10-Methenyltetrahydrofolate  (cytosol)
   Genes: CP102267_1_2604

9. pyruvate ferredoxin oxidoreductase, EC 1.2.7.1
   H+ + CO2 + Acetyl-CoA + 2 Reducedferredoxin <-> Pyruvate + CoA + 2 Oxidizedferredoxin  (cytosol)

10. 2-iminopropanoate deaminase, EC 3.5.99.10
   H2O + 2-iminiopropanoate -> Pyruvate + NH3  (cytosol)

11. L-serine ammonia-lyase, EC 4.3.1.19
   L-Serine -> Pyruvate + NH3  (cytosol)
   Genes: CP102267_1_3128

12. L-Serine hydro-lyase (deaminating), EC 4.3.1.17
   L-Serine <-> H2O + Dehydroalanine  (cytosol)
   Genes: CP102267_1_3128

13. 2-Aminoacrylate aminohydrolase, EC 4.3.1.17
   H2O + Dehydroalanine -> Pyruvate + NH3  (cytosol)
   Genes: CP102267_1_3128

14. 5,10-Methylenetetrahydrofolate:glycine hydroxymethyltransferase, EC 2.1.2.1
   H2O + Glycine + 5-10-Methylenetetrahydrofolate <-> L-Serine + Tetrahydrofolate  (cytosol)
   Genes: CP102267_1_958

15. 5,10-methylenetetrahydromethanopterin:glycine hydroxymethyltransferase, EC 2.1.2.1
   L-Serine + H4MPT -> H2O + Glycine + 5,10-Methylenetetrahydromethanopterin  (cytosol)
   Genes: CP102267_1_958 Closed in the default model.

Genes: CP102267_1_3128, CP102267_1_1434, CP102267_1_1435, CP102267_1_471, CP102267_1_958, CP102267_1_2603, CP102267_1_438, CP102267_1_2604